A KEGG organism pathway
Organism: Acinetobacter baumannii ATCC 17978 (Prokaryotes > Bacteria > other Gammaproteobacteria > Acinetobacter)
The steps and any description are KEGG's general ones. This genome's genes are matched to them by orthology.

[Reaction sequence 1 (genes listed for only part of it)]
Step 1: 5-Phospho-alpha-D-ribose 1-diphosphate <=> 1-(5-Phospho-D-ribosyl)-ATP. 1-(5-Phospho-D-ribosyl)-ATP + Diphosphate <=> ATP + 5-Phospho-alpha-D-ribose 1-diphosphate (R01071, EC 2.4.2.17). Catalysed by ATP phosphoribosyltransferase: A1S_0686; ATP phosphoribosyltransferase regulatory subunit: A1S_1178.
Step 2: 1-(5-Phospho-D-ribosyl)-ATP => Phosphoribosyl-AMP. 1-(5-Phospho-D-ribosyl)-ATP + H2O <=> Phosphoribosyl-AMP + Diphosphate (R04035, EC 3.6.1.31). Catalysed by phosphoribosyl-AMP cyclohydrolase / phosphoribosyl-ATP pyrophosphohydrolase: A1S_0346.
Step 3: Phosphoribosyl-AMP => 5-(5-Phospho-D-ribosylaminoformimino)-1-(5-phosphoribosyl)-imidazole-4-carboxamide. Phosphoribosyl-AMP + H2O <=> 5-(5-Phospho-D-ribosylaminoformimino)-1-(5-phosphoribosyl)-imidazole-4-carboxamide (R04037, EC 3.5.4.19). Catalysed by phosphoribosyl-AMP cyclohydrolase / phosphoribosyl-ATP pyrophosphohydrolase: A1S_0346.
Step 4: 5-(5-Phospho-D-ribosylaminoformimino)-1-(5-phosphoribosyl)-imidazole-4-carboxamide <=> N-(5'-Phospho-D-1'-ribulosylformimino)-5-amino-1-(5''-phospho-D-ribosyl)-4-imidazolecarboxamide (R04640, EC 5.3.1.16). Catalysed by phosphoribosylformimino-5-aminoimidazole carboxamide ribotide isomerase: A1S_3238.
Step 5: N-(5'-Phospho-D-1'-ribulosylformimino)-5-amino-1-(5''-phospho-D-ribosyl)-4-imidazolecarboxamide => D-erythro-1-(Imidazol-4-yl)glycerol 3-phosphate. N-(5'-Phospho-D-1'-ribulosylformimino)-5-amino-1-(5''-phospho-D-ribosyl)-4-imidazolecarboxamide + L-Glutamine <=> D-erythro-1-(Imidazol-4-yl)glycerol 3-phosphate + 1-(5'-Phosphoribosyl)-5-amino-4-imidazolecarboxamide + L-Glutamate (R04558, EC 4.3.2.10). Catalysed by imidazole glycerol-phosphate synthase subunit HisF: A1S_3245; imidazole glycerol-phosphate synthase subunit HisH: A1S_3235.
Step 6: D-erythro-1-(Imidazol-4-yl)glycerol 3-phosphate => 3-(Imidazol-4-yl)-2-oxopropyl phosphate. D-erythro-1-(Imidazol-4-yl)glycerol 3-phosphate <=> 3-(Imidazol-4-yl)-2-oxopropyl phosphate + H2O (R03457, EC 4.2.1.19). Catalysed by imidazoleglycerol-phosphate dehydratase: A1S_3234.
Step 7: 3-(Imidazol-4-yl)-2-oxopropyl phosphate <=> L-Histidinol phosphate. L-Histidinol phosphate + 2-Oxoglutarate <=> 3-(Imidazol-4-yl)-2-oxopropyl phosphate + L-Glutamate (R03243, EC 2.6.1.9). Catalysed by histidinol-phosphate aminotransferase: A1S_0688.
Step 8: L-Histidinol phosphate => L-Histidinol. Reaction R03013. No gene is listed for this step.
Step 9: L-Histidinol => L-Histidinal. L-Histidinol + NAD+ <=> L-Histidinal + NADH + H+ (R03012, EC 1.1.1.23). Catalysed by histidinol dehydrogenase: A1S_0687.
Step 10: L-Histidinal => L-Histidine. L-Histidinal + H2O + NAD+ <=> L-Histidine + NADH + H+ (R01163, EC 1.1.1.23). Catalysed by histidinol dehydrogenase: A1S_0687.

[Reaction sequence 2 (genes listed for only part of it)]
Step 1: L-Histidine => Urocanate. L-Histidine <=> Urocanate + Ammonia (R01168, EC 4.3.1.3). Catalysed by histidine ammonia-lyase: A1S_3405, A1S_0515.
Step 2: Urocanate => 4-Imidazolone-5-propanoate. 4-Imidazolone-5-propanoate <=> Urocanate + H2O (R02914, EC 4.2.1.49). Catalysed by urocanate hydratase: A1S_3407.
Step 3: 4-Imidazolone-5-propanoate => N-Formimino-L-glutamate. 4-Imidazolone-5-propanoate + H2O <=> N-Formimino-L-glutamate (R02288, EC 3.5.2.7). Catalysed by imidazolonepropionase: A1S_3403.
Step 4: N-Formimino-L-glutamate => N-Formyl-L-glutamate. Reaction R02286. No gene is listed for this step.
Step 5: N-Formyl-L-glutamate => L-Glutamate. Reaction R00525. No gene is listed for this step.
  Alternative to steps 4-5: N-Formimino-L-glutamate => L-Glutamate. N-Formimino-L-glutamate + H2O <=> L-Glutamate + Formamide (R02285, EC 3.5.3.8). Catalysed by formiminoglutamase: A1S_3402.

[Further reactions]
  L-Histidine => Histamine. L-Histidine <=> Histamine + CO2 (R01167, EC 4.1.1.22). Catalysed by histidine decarboxylase: A1S_2379.

[Compounds on the reference map, across all species]
L-Glutamate; 2-Oxoglutarate; L-Aspartate; 5-Phospho-alpha-D-ribose 1-diphosphate; L-Histidine; Carnosine; Histamine; N-Formimino-L-glutamate; Urocanate; L-Histidinol; N-Formyl-L-aspartate; N-Formyl-L-glutamate; L-Histidinol phosphate; N(pi)-Methyl-L-histidine; beta-Alanyl-N(pi)-methyl-L-histidine; 3-(Imidazol-4-yl)-2-oxopropyl phosphate; L-Histidinal; 1-(5-Phospho-D-ribosyl)-ATP; Phosphoribosyl-AMP; Imidazole-4-acetate; Imidazol-5-yl-pyruvate; N-Formimino-L-aspartate; 4-Imidazolone-5-propanoate; 1-(5-Phosphoribosyl)imidazole-4-acetate; D-erythro-1-(Imidazol-4-yl)glycerol 3-phosphate; 1-(5'-Phosphoribosyl)-5-amino-4-imidazolecarboxamide; 5-(5-Phospho-D-ribosylaminoformimino)-1-(5-phosphoribosyl)-imidazole-4-carboxamide; N-(5'-Phospho-D-1'-ribulosylformimino)-5-amino-1-(5''-phospho-D-ribosyl)-4-imidazolecarboxamide; N-Methylhistamine; Imidazole-4-acetaldehyde; (1-Ribosylimidazole)-4-acetate; 4-Imidazolone-5-acetate; 4-(beta-Acetylaminoethyl)imidazole; Hydantoin-5-propionate; Imidazole lactate; Ergothioneine; Thiourocanic acid; 4-Oxoglutaramate; Hercynine; Methylimidazole acetaldehyde; Methylimidazoleacetic acid; N-Carbamyl-L-glutamate; Isoglutamine; Formylisoglutamine; Dihydrourocanate; S-(Hercyn-2-yl)-L-cysteine S-oxide; gamma-L-Glutamyl-S-(hercyn-2-yl)-L-cysteine S-oxide

This pathway is Histidine metabolism - Acinetobacter baumannii ATCC 17978.
KEGG pathway acb00340
Class: Metabolism > Amino acid metabolism

[Modules complete in this genome]
  Histidine biosynthesis, PRPP => histidine (M00026)
  Histidine degradation, histidine => N-formiminoglutamate => glutamate (M00045)

[Related pathways]
  Pentose phosphate pathway; Purine metabolism; Alanine, aspartate and glutamate metabolism
